4-nitrophenol degradation I in an organism or community that the file does not name
Subsystem of BH (cumbof/muODE), a genome-scale metabolic model of an organism or community that the file does not name. It holds 4 reactions and 1 gene.

reaction | equation | compartment | EC | gene rule | PMID
4-Hydroxymuconic-semialdehyde:NAD+ oxidoreductase | H2O + NAD + 4-Hydroxymuconic semialdehyde => 2 H+ + NADH + Maleylacetate | cytosol | 1.2.1.61 | CP136423_1_3212 | -
3-oxoadipate:NAD+ oxidoreductase | H+ + NADH + Maleylacetate => NAD + 3-Oxoadipate | cytosol | 1.3.1.32 | CP136423_1_3212 | -
3-oxoadipate:NADP+ oxidoreductase | H+ + NADPH + Maleylacetate => NADP + 3-Oxoadipate | cytosol | 1.3.1.32 | CP136423_1_3212 | -
maleylacetate reductase | H+ + NADH + 5-Methylmaleylacetate => NAD + 2-Methyl-3-oxoadipate | cytosol | 1.3.1.32 | CP136423_1_3212 | -